# Cardiolipin Biosynthesis CL(18:1(9Z)/18:1(9Z)/22:6(4Z,7Z,10Z,13Z,16Z,19Z)/20:4(5Z,8Z,11Z,14Z)) (SMP0094563, PW095584)

Organism: Rattus norvegicus
Category: Metabolic

## Summary
Cardiolipin (CL) is an important component of the inner mitochondrial membrane where it constitutes about 20% of the total lipid composition. It is essential for the optimal function of numerous enzymes that are involved in mitochondrial energy metabolism (Wikipedia). Cardiolipin biosynthesis occurs mainly in the mitochondria, but there also exists an alternative synthesis route for CDP-diacylglycerol that takes place in the endoplasmic reticulum. This second route may supplement this pathway. All membrane-localized enzymes are coloured dark green in the image. First, dihydroxyacetone phosphate (or glycerone phosphate) from glycolysis is used by the cytosolic enzyme glycerol-3-phosphate dehydrogenase [NAD(+)] to synthesize sn-glycerol 3-phosphate. Second, the mitochondrial outer membrane enzyme glycerol-3-phosphate acyltransferase esterifies an acyl-group to the sn-1 position of sn-glycerol 3-phosphate to form 1-acyl-sn-glycerol 3-phosphate (lysophosphatidic acid or LPA). Third, the enzyme 1-acyl-sn-glycerol-3-phosphate acyltransferase converts LPA into phosphatidic acid (PA or 1,2-diacyl-sn-glycerol 3-phosphate) by esterifying an acyl-group to the sn-2 position of the glycerol backbone. PA is then transferred to the inner mitochondrial membrane to continue cardiolipin synthesis. Fourth, magnesium-dependent phosphatidate cytidylyltransferase catalyzes the conversion of PA into CDP-diacylglycerol. Fifth, CDP-diacylglycerol--glycerol-3-phosphate 3-phosphatidyltransferase synthesizes phosphatidylglycerophosphate (PGP). Sixth, phosphatidylglycerophosphatase and protein-tyrosine phosphatase dephosphorylates PGP to form phosphatidylglycerol (PG). Last, cardiolipin synthase catalyzes the synthesis of cardiolipin by transferring a phosphatidyl group from a second CDP-diacylglycerol to PG. It requires a divalent metal cation cofactor.

## Proteins
Phosphatidate cytidylyltransferase (Cds2, G3V8W2); Phosphatidylglycerophosphatase and protein-tyrosine phosphatase 1 (Ptpmt1, G3V7B6); CDP-diacylglycerol--glycerol-3-phosphate 3-phosphatidyltransferase (Pgs1, D4A5W8); Cardiolipin synthase (CMP-forming) (Crls1, Q5U2V5); Glycerol-3-phosphate dehydrogenase [NAD(+)] (Gpd1l, D3ZAP9); Glycerol-3-phosphate acyltransferase 2, mitochondrial (Gpat2, D3ZI76); 1-acylglycerol-3-phosphate O-acyltransferase 1

## Metabolites
CDP-DG(18:1(9Z)/18:1(9Z)); CDP-DG(22:6(4Z,7Z,10Z,13Z,16Z,19Z)/20:4(5Z,8Z,11Z,14Z)); CL(18:1(9Z)/18:1(9Z)/22:6(4Z,7Z,10Z,13Z,16Z,19Z)/20:4(5Z,8Z,11Z,14Z)); Coenzyme A; Cytidine monophosphate; Cytidine triphosphate; Dihydroxyacetone phosphate; Glycerol 3-phosphate; Hydrogen Ion; LPA(18:1(9Z)/0:0); NAD; NADH; Oleoyl-CoA; PA(18:1(9Z)/18:1(9Z)); PG(18:1(9Z)/18:1(9Z)); PGP(18:1(9Z)/18:1(9Z)); Phosphate; Pyrophosphate; Water

## Reactions and transport
1. NADH + Dihydroxyacetone phosphate + Hydrogen Ion => NAD + Glycerol 3-phosphate; catalysed by Glycerol-3-phosphate dehydrogenase [NAD(+)], cytoplasmic (Gpd1l)
2. Oleoyl-CoA + Glycerol 3-phosphate => Coenzyme A + LPA(18:1(9Z)/0:0); catalysed by Glycerol-3-phosphate acyltransferase 2, mitochondrial (Gpat2)
3. LPA(18:1(9Z)/0:0) + Oleoyl-CoA => Coenzyme A + PA(18:1(9Z)/18:1(9Z)); catalysed by 1-acylglycerol-3-phosphate O-acyltransferase 1
4. Transport: PA(18:1(9Z)/18:1(9Z)) [Mitochondrial Outer Membrane] => PA(18:1(9Z)/18:1(9Z)) [Mitochondrial Inner Membrane]
5. Cytidine triphosphate + PA(18:1(9Z)/18:1(9Z)) => CDP-DG(18:1(9Z)/18:1(9Z)) + Pyrophosphate; catalysed by Phosphatidate cytidylyltransferase (Cds2); EC 2.7.7.41
6. CDP-DG(18:1(9Z)/18:1(9Z)) + Glycerol 3-phosphate => Cytidine monophosphate + PGP(18:1(9Z)/18:1(9Z)); catalysed by CDP-diacylglycerol--glycerol-3-phosphate 3-phosphatidyltransferase (Pgs1); EC 2.7.8.5
7. Water + PGP(18:1(9Z)/18:1(9Z)) => PG(18:1(9Z)/18:1(9Z)) + Phosphate; catalysed by Phosphatidylglycerophosphatase and protein-tyrosine phosphatase 1 (Ptpmt1)
8. PG(18:1(9Z)/18:1(9Z)) + CDP-DG(22:6(4Z,7Z,10Z,13Z,16Z,19Z)/20:4(5Z,8Z,11Z,14Z)) => Cytidine monophosphate + CL(18:1(9Z)/18:1(9Z)/22:6(4Z,7Z,10Z,13Z,16Z,19Z)/20:4(5Z,8Z,11Z,14Z)); catalysed by Cardiolipin synthase (CMP-forming) (Crls1)

## Linked pathways
Glycolysis via Dihydroxyacetone phosphate